# RNA polymerase - Borreliella burgdorferi CA382
KEGG pathway bbur03020
Organism: Borreliella burgdorferi CA382 (Prokaryotes > Bacteria > Spirochaetota > Borreliella)
Projected from a reference pathway through KEGG orthologs, so not all of it need apply to this organism.
Class: Genetic Information Processing > Transcription

## Genes
* rpoB (L144_01910): DNA-directed RNA polymerase subunit beta [K03043; EC 2.7.7.6]
* L144_01905: DNA-directed RNA polymerase subunit beta' [K03046; EC 2.7.7.6]
* L144_02450: DNA-directed RNA polymerase subunit alpha [K03040; EC 2.7.7.6]
